# Cardiolipin Biosynthesis CL(10:0/i-12:0/15:0/a-25:0) (PW181894)

Organism: Homo sapiens
Category: Metabolic

## Description
Cardiolipin (CL) is an important component of the inner mitochondrial membrane where it constitutes about 20% of the total lipid composition. It is essential for the optimal function of numerous enzymes that are involved in mitochondrial energy metabolism (Wikipedia). Cardiolipin biosynthesis occurs mainly in the mitochondria, but there also exists an alternative synthesis route for CDP-diacylglycerol that takes place in the endoplasmic reticulum. This second route may supplement this pathway. All membrane-localized enzymes are coloured dark green in the image. First, dihydroxyacetone phosphate (or glycerone phosphate) from glycolysis is used by the cytosolic enzyme glycerol-3-phosphate dehydrogenase [NAD(+)] to synthesize sn-glycerol 3-phosphate. Second, the mitochondrial outer membrane enzyme glycerol-3-phosphate acyltransferase esterifies an acyl-group to the sn-1 position of sn-glycerol 3-phosphate to form 1-acyl-sn-glycerol 3-phosphate (lysophosphatidic acid or LPA). Third, the enzyme 1-acyl-sn-glycerol-3-phosphate acyltransferase converts LPA into phosphatidic acid (PA or 1,2-diacyl-sn-glycerol 3-phosphate) by esterifying an acyl-group to the sn-2 position of the glycerol backbone. PA is then transferred to the inner mitochondrial membrane to continue cardiolipin synthesis. Fourth, magnesium-dependent phosphatidate cytidylyltransferase catalyzes the conversion of PA into CDP-diacylglycerol. Fifth, CDP-diacylglycerol--glycerol-3-phosphate 3-phosphatidyltransferase synthesizes phosphatidylglycerophosphate (PGP). Sixth, phosphatidylglycerophosphatase and protein-tyrosine phosphatase dephosphorylates PGP to form phosphatidylglycerol (PG). Last, cardiolipin synthase catalyzes the synthesis of cardiolipin by transferring a phosphatidyl group from a second CDP-diacylglycerol to PG. It requires a divalent metal cation cofactor.

## References
PMID 16678169, PMID 21173190, PMID 22409430, PMID 18238778